Cardiolipin Biosynthesis CL(18:1(9Z)/20:3(11Z,14Z,17Z)/16:0/16:1(9Z)) (SMP0654144)

Organism: Rattus norvegicus
Category: Metabolite Pathway / Metabolic
Propagated by homology from SMP0215355

Summary
Cardiolipin (CL) is an important component of the inner mitochondrial membrane where it constitutes about 20% of the total lipid composition. It is essential for the optimal function of numerous enzymes that are involved in mitochondrial energy metabolism (Wikipedia). Cardiolipin biosynthesis occurs mainly in the mitochondria, but there also exists an alternative synthesis route for CDP-diacylglycerol that takes place in the endoplasmic reticulum. This second route may supplement this pathway. All membrane-localized enzymes are coloured dark green in the image. First, dihydroxyacetone phosphate (or glycerone phosphate) from glycolysis is used by the cytosolic enzyme glycerol-3-phosphate dehydrogenase [NAD(+)] to synthesize sn-glycerol 3-phosphate. Second, the mitochondrial outer membrane enzyme glycerol-3-phosphate acyltransferase esterifies an acyl-group to the sn-1 position of sn-glycerol 3-phosphate to form 1-acyl-sn-glycerol 3-phosphate (lysophosphatidic acid or LPA). Third, the enzyme 1-acyl-sn-glycerol-3-phosphate acyltransferase converts LPA into phosphatidic acid (PA or 1,2-diacyl-sn-glycerol 3-phosphate) by esterifying an acyl-group to the sn-2 position of the glycerol backbone. PA is then transferred to the inner mitochondrial membrane to continue cardiolipin synthesis. Fourth, magnesium-dependent phosphatidate cytidylyltransferase catalyzes the conversion of PA into CDP-diacylglycerol. Fifth, CDP-diacylglycerol--glycerol-3-phosphate 3-phosphatidyltransferase synthesizes phosphatidylglycerophosphate (PGP). Sixth, phosphatidylglycerophosphatase and protein-tyrosine phosphatase dephosphorylates PGP to form phosphatidylglycerol (PG). Last, cardiolipin synthase catalyzes the synthesis of cardiolipin by transferring a phosphatidyl group from a second CDP-diacylglycerol to PG. It requires a divalent metal cation cofactor.

References
PMID 15057822, PMID 22673903, PMID 15489334, PMID 15632090